# Metabolic pathways - Dromaius novaehollandiae (emu) (part 4 of 12)
KEGG pathway dne01100
Organism: Dromaius novaehollandiae (emu) (Eukaryotes > Animals > Birds > Palaeognathae)
Derived from the reference map by orthology, which does not show that the pathway is active here.

[Glycine cleavage system (module M00621, complete in this genome)]
(4) From the substrate of step 2: Glycine + Tetrahydrofolate <=> Ammonia + 5,10-Methylenetetrahydrofolate. Glycine + Tetrahydrofolate + NAD+ <=> 5,10-Methylenetetrahydrofolate + Ammonia + CO2 + NADH + H+ (R01221, EC 1.4.1.27). Catalysed by glycine cleavage system P protein (glycine dehydrogenase): GLDC; dihydrolipoyl dehydrogenase: DLD; glycine cleavage system T protein (aminomethyltransferase): AMT; glycine cleavage system H protein: GCSH (112978839).

[Galactose degradation, Leloir pathway, galactose => alpha-D-glucose-1P (module M00632, complete in this genome)]
(1) D-Galactose <=> alpha-D-Galactose (R10619, EC 5.1.3.3). Catalysed by aldose 1-epimerase: GALM (112989330).
(2) alpha-D-Galactose <=> alpha-D-Galactose 1-phosphate. ATP + alpha-D-Galactose <=> ADP + alpha-D-Galactose 1-phosphate (R01092, EC 2.7.1.6). Catalysed by galactokinase: GALK1 (112982471).
(3) alpha-D-Galactose 1-phosphate + UDP-glucose <=> UDP-alpha-D-galactose + D-Glucose 1-phosphate. UDP-glucose + alpha-D-Galactose 1-phosphate <=> D-Glucose 1-phosphate + UDP-alpha-D-galactose (R00955, EC 2.7.7.12). Catalysed by UDPglucose--hexose-1-phosphate uridylyltransferase: GALT (112987807).
(4) UDP-alpha-D-galactose <=> UDP-glucose. UDP-glucose <=> UDP-alpha-D-galactose (R00291, EC 5.1.3.2). Catalysed by UDP-glucose 4-epimerase: GALE (112982091).

[Sulfoglycolipids biosynthesis, ceramide/1-alkyl-2-acylglycerol => sulfatide/seminolipid (module M00067, complete in this genome)]
(1) N-Acylsphingosine <=> Galactosylceramide. UDP-alpha-D-galactose + N-Acylsphingosine <=> UDP + Galactosylceramide (R01500, EC 2.4.1.47). Catalysed by ceramide galactosyltransferase: 112980201, UGT8 (112986157).
(2) Galactosylceramide <=> Sulfatide. 3'-Phosphoadenylyl sulfate + Galactosylceramide <=> Adenosine 3',5'-bisphosphate + Sulfatide (R04017, EC 2.8.2.11). Catalysed by galactosylceramide sulfotransferase: GAL3ST1 (112987982).
(3) New starting compound: 1-Alkyl-2-acylglycerol <=> Galactosyl-1-alkyl-2-acylglycerol. 1-Alkyl-2-acylglycerol + UDP-alpha-D-galactose <=> Galactosyl-1-alkyl-2-acylglycerol + UDP (R10804, EC 2.4.1.47). Catalysed by ceramide galactosyltransferase: 112980201, UGT8.
(4) Galactosyl-1-alkyl-2-acylglycerol <=> Seminolipid. 3'-Phosphoadenylyl sulfate + Galactosyl-1-alkyl-2-acylglycerol <=> Adenosine 3',5'-bisphosphate + Seminolipid (R10805, EC 2.8.2.11). Catalysed by galactosylceramide sulfotransferase: GAL3ST1.

[Dermatan sulfate degradation (module M00076, complete in this genome)]
(1) Dermatan sulfate <=> (GalNAc)2 (GlcA)1 (LIdoA)1 (S)3. Reaction R07820. No gene is listed for this step.
(2) (GalNAc)2 (GlcA)1 (LIdoA)1 (S)3 <=> (GalNAc)2 (GlcA)1 (LIdoA)1 (S)2. G13041 + H2O <=> G13042 + Sulfate (R07821, EC 3.1.6.13). Catalysed by iduronate 2-sulfatase: IDS.
(3) (GalNAc)2 (GlcA)1 (LIdoA)1 (S)2 <=> (GalNAc)2 (GlcA)1 (S)2. G13042 + H2O <=> G12336 + L-Iduronic acid (R07822, EC 3.2.1.76). Catalysed by L-iduronidase: IDUA.
(4) (GalNAc)2 (GlcA)1 (S)2 <=> (GalNAc)2 (GlcA)1 (S)1. G12336 + H2O <=> G13043 + Sulfate (R07823, EC 3.1.6.12). Catalysed by arylsulfatase B: ARSB (112987068).
(5) (GalNAc)2 (GlcA)1 (S)1 <=> DWA-2. G13043 + H2O <=> DWA-2 + N-Acetylgalactosamine (R07824, EC 3.2.1.35). Catalysed by hyaluronoglucosaminidase: HYAL1 (112986181), HYAL2 (112986185), 112986936, HYAL3 (112989444), SPAM1 (112990915), HYAL4 (112990933), 112990956.

[Fatty acid biosynthesis, initiation (module M00082, complete in this genome)]
(1) Acetyl-CoA <=> Malonyl-CoA. ATP + Acetyl-CoA + HCO3- <=> ADP + Orthophosphate + Malonyl-CoA (R00742, EC 6.4.1.2). Catalysed by acetyl-CoA carboxylase / biotin carboxylase 2: ACACB (112991862); acetyl-CoA carboxylase / biotin carboxylase 1: ACACA (112987385).
(2) Malonyl-CoA <=> Malonyl-[acyl-carrier protein]. Malonyl-CoA + Acyl-carrier protein <=> CoA + Malonyl-[acyl-carrier protein] (R01626, EC 2.3.1.39, 2.3.1.85). Catalysed by [acyl-carrier-protein] S-malonyltransferase: MCAT (112991493); fatty acid synthase, animal type: FASN.
(3) From the substrate of step 1: Acetyl-CoA <=> Acetyl-[acyl-carrier protein]. Acetyl-CoA + Acyl-carrier protein <=> CoA + Acetyl-[acyl-carrier protein] (R01624, EC 2.3.1.85). Catalysed by fatty acid synthase, animal type: FASN.
(4) Acetyl-[acyl-carrier protein] + Malonyl-[acyl-carrier protein] <=> Acetoacetyl-[acp]. Reaction R04355 (FASN, OXSM), as in step 1 of module M00083.

[Triacylglycerol biosynthesis (module M00089, complete in this genome)]
(1) sn-Glycerol 3-phosphate <=> 1-Acyl-sn-glycerol 3-phosphate. sn-Glycerol 3-phosphate + Acyl-CoA <=> 1-Acyl-sn-glycerol 3-phosphate + CoA (R00851, EC 2.3.1.15). Catalysed by glycerol-3-phosphate O-acyltransferase 1/2: GPAM (112993658), GPAT2 (112994868); glycerol-3-phosphate O-acyltransferase 3/4: 112990440, 112990441, GPAT4 (112990475).
(2) 1-Acyl-sn-glycerol 3-phosphate <=> Phosphatidate. Phosphatidate + CoA <=> 1-Acyl-sn-glycerol 3-phosphate + Acyl-CoA (R02241, EC 2.3.1.51). Catalysed by lysophosphatidate acyltransferase: AGPAT2 (112979936), AGPAT1 (112982803); lysocardiolipin and lysophospholipid acyltransferase: LCLAT1 (112980109); lysophospholipid acyltransferase 1/2: MBOAT2 (112981507), MBOAT1 (112991171); lysophosphatidic acid acyltransferase / lysophosphatidylinositol acyltransferase: AGPAT3 (112981963), AGPAT4 (112988991); lysophosphatidiate acyltransferase: AGPAT5 (112981401).
(3) Phosphatidate <=> 1,2-Diacyl-sn-glycerol. Phosphatidate + H2O <=> 1,2-Diacyl-sn-glycerol + Orthophosphate (R02239, EC 3.1.3.4). Catalysed by phospholipid phosphatase: PLPP3 (112986123), PLPP2 (112988092), PLPP1 (112995756); phosphatidate phosphatase LPIN: LPIN3 (112979108), LPIN1 (112981499).
(4) 1,2-Diacyl-sn-glycerol <=> Triacylglycerol. Triacylglycerol + CoA <=> 1,2-Diacyl-sn-glycerol + Acyl-CoA (R02251, EC 2.3.1.20). Catalysed by diacylglycerol O-acyltransferase 1: 112985425, DGAT1 (112991945); diacylglycerol O-acyltransferase 2: 112980802, DGAT2 (112981932).

[UDP-GlcNAc biosynthesis, eukaryotes, Fru-6P => UDP-GlcNAc (module M00892, complete in this genome)]
(1) D-Fructose 6-phosphate <=> D-Glucosamine 6-phosphate. L-Glutamine + D-Fructose 6-phosphate <=> L-Glutamate + D-Glucosamine 6-phosphate (R00768, EC 2.6.1.16). Catalysed by glutamine---fructose-6-phosphate transaminase (isomerizing): GFPT2 (112984247), GFPT1 (112990012).
(2) D-Glucosamine 6-phosphate <=> N-Acetyl-D-glucosamine 6-phosphate. Acetyl-CoA + D-Glucosamine 6-phosphate <=> CoA + N-Acetyl-D-glucosamine 6-phosphate (R02058, EC 2.3.1.4). Catalysed by glucosamine-phosphate N-acetyltransferase: GNPNAT1 (112988546).
(3) N-Acetyl-D-glucosamine 6-phosphate <=> N-Acetyl-alpha-D-glucosamine 1-phosphate (R08193, EC 5.4.2.3). Catalysed by phosphoacetylglucosamine mutase: PGM3 (112995832).
(4) N-Acetyl-alpha-D-glucosamine 1-phosphate <=> UDP-N-acetyl-alpha-D-glucosamine. UTP + N-Acetyl-alpha-D-glucosamine 1-phosphate <=> Diphosphate + UDP-N-acetyl-alpha-D-glucosamine (R00416, EC 2.7.7.23). Catalysed by UDP-N-acetylglucosamine/UDP-N-acetylgalactosamine diphosphorylase: UAP1L1 (112986785), UAP1 (112997411).

[Proline metabolism (module M00972, complete in this genome)]
(1) L-Ornithine <=> L-Glutamate 5-semialdehyde. L-Ornithine + 2-Oxoglutarate <=> L-Glutamate 5-semialdehyde + L-Glutamate (R00667, EC 2.6.1.13). Catalysed by ornithine--oxo-acid transaminase: OAT (112992677).
(2) L-Glutamate 5-semialdehyde <=> (S)-1-Pyrroline-5-carboxylate. L-Glutamate 5-semialdehyde <=> (S)-1-Pyrroline-5-carboxylate + H2O (R03314). Non-enzymatic.
(3) (S)-1-Pyrroline-5-carboxylate <=> L-Proline. L-Proline + NAD+ <=> (S)-1-Pyrroline-5-carboxylate + NADH + H+ (R01248, EC 1.5.1.2). Catalysed by pyrroline-5-carboxylate reductase: PYCR1 (112990987), PYCR3 (112991251). Alternatively: L-Proline + NADP+ <=> (S)-1-Pyrroline-5-carboxylate + NADPH + H+ (R01251, EC 1.5.1.2). Catalysed by pyrroline-5-carboxylate reductase: PYCR1, PYCR3.
(4) L-Proline <=> (S)-1-Pyrroline-5-carboxylate. L-Proline + Quinone <=> (S)-1-Pyrroline-5-carboxylate + Hydroquinone (R01253, EC 1.5.5.2). Catalysed by proline dehydrogenase: PRODH (112987156).

[GPI-anchor remodeling (module M00983, complete in this genome)]
(1) C22970 <=> C22971. C22970 + H2O <=> C22971 + Hexadecanoic acid (R13398, EC 3.-.-.-). Catalysed by GPI inositol-deacylase: PGAP1 (112984353).
(2) C22971 <=> C22963. C22971 + H2O <=> C22963 + Ethanolamine phosphate (R13399, EC 3.1.-.-). Catalysed by ethanolamine phosphate phosphodiesterase: MPPE1 (112979851).
(3) C22963 <=> C22964. C22963 + H2O <=> C22964 + Unsaturated fatty acid (R13394, EC 3.1.1.-). Catalysed by post-GPI attachment to proteins factor 3: PGAP3 (112978742).
(4) C22964 <=> C22965. C22964 + Stearoyl-CoA <=> C22965 + CoA (R13396, EC 2.3.1.-). Catalysed by post-GPI attachment to proteins factor 2: PGAP2 (112993986).

[Serine biosynthesis, glycerate-3P => serine (module M00020, complete in this genome)]
(1) 3-Phospho-D-glycerate <=> 3-Phosphonooxypyruvate. 3-Phospho-D-glycerate + NAD+ <=> 3-Phosphonooxypyruvate + NADH + H+ (R01513, EC 1.1.1.95). Catalysed by D-3-phosphoglycerate dehydrogenase / 2-oxoglutarate reductase: PHGDH (112997394).
(2) 3-Phosphonooxypyruvate <=> O-Phospho-L-serine. O-Phospho-L-serine + 2-Oxoglutarate <=> 3-Phosphonooxypyruvate + L-Glutamate (R04173, EC 2.6.1.52). Catalysed by phosphoserine aminotransferase: PSAT1 (112983251).
(3) O-Phospho-L-serine <=> L-Serine. O-Phospho-L-serine + H2O <=> L-Serine + Orthophosphate (R00582, EC 3.1.3.3). Catalysed by phosphoserine phosphatase: PSPH (112987331).

[GABA (gamma-Aminobutyrate) shunt (module M00027, complete in this genome)]
(1) L-Glutamate <=> 4-Aminobutanoate. L-Glutamate <=> 4-Aminobutanoate + CO2 (R00261, EC 4.1.1.15). Catalysed by glutamate decarboxylase: GAD1 (112979320), GAD2 (112984049).
(2) 4-Aminobutanoate <=> Succinate semialdehyde. 4-Aminobutanoate + 2-Oxoglutarate <=> Succinate semialdehyde + L-Glutamate (R01648, EC 2.6.1.19). Catalysed by 4-aminobutyrate aminotransferase / (S)-3-amino-2-methylpropionate transaminase: ABAT (112981106).
(3) Succinate semialdehyde <=> Succinate. Succinate semialdehyde + NAD+ + H2O <=> Succinate + NADH + H+ (R00713, EC 1.2.1.24). Catalysed by succinate-semialdehyde dehydrogenase: ALDH5A1 (112992530).

[C10-C20 isoprenoid biosynthesis, non-plant eukaryotes (module M00367, complete in this genome)]
(1) Dimethylallyl diphosphate + Isopentenyl diphosphate <=> Geranyl diphosphate. Dimethylallyl diphosphate + Isopentenyl diphosphate <=> Diphosphate + Geranyl diphosphate (R01658, EC 2.5.1.1). Catalysed by farnesyl diphosphate synthase: FDPS (112992204); geranylgeranyl diphosphate synthase, type III: GGPS1 (112988985).
(2) Geranyl diphosphate + Isopentenyl diphosphate <=> trans,trans-Farnesyl diphosphate. Geranyl diphosphate + Isopentenyl diphosphate <=> Diphosphate + trans,trans-Farnesyl diphosphate (R02003, EC 2.5.1.10). Catalysed by farnesyl diphosphate synthase: FDPS; geranylgeranyl diphosphate synthase, type III: GGPS1.
(3) trans,trans-Farnesyl diphosphate + Isopentenyl diphosphate <=> Geranylgeranyl diphosphate. trans,trans-Farnesyl diphosphate + Isopentenyl diphosphate <=> Diphosphate + Geranylgeranyl diphosphate (R02061, EC 2.5.1.29). Catalysed by geranylgeranyl diphosphate synthase, type III: GGPS1.

[Inositol phosphate metabolism, Ins(1,3,4)P3 => phytate (module M00132, complete in this genome)]
(1) 1D-myo-Inositol 1,3,4-trisphosphate <=> 1D-myo-Inositol 1,3,4,6-tetrakisphosphate. ATP + 1D-myo-Inositol 1,3,4-trisphosphate <=> ADP + 1D-myo-Inositol 1,3,4,6-tetrakisphosphate (R03429, EC 2.7.1.159). Catalysed by inositol-1,3,4-trisphosphate 5/6-kinase / inositol-tetrakisphosphate 1-kinase: ITPK1 (112990288).
(2) 1D-myo-Inositol 1,3,4,6-tetrakisphosphate <=> 1D-myo-Inositol 1,3,4,5,6-pentakisphosphate. ATP + 1D-myo-Inositol 1,3,4,6-tetrakisphosphate <=> ADP + 1D-myo-Inositol 1,3,4,5,6-pentakisphosphate (R03478, EC 2.7.1.140). Catalysed by inositol-polyphosphate multikinase: IPMK (112986634).
(3) 1D-myo-Inositol 1,3,4,5,6-pentakisphosphate <=> Phytic acid. Phytic acid + ADP <=> 1D-myo-Inositol 1,3,4,5,6-pentakisphosphate + ATP (R05202, EC 2.7.1.158). Catalysed by inositol-pentakisphosphate 2-kinase: IPPK (112992740).

[Glycosaminoglycan biosynthesis, chondroitin sulfate backbone (module M00058, complete in this genome)]
(1) (Gal)2 (GlcA)1 (Xyl)1 (Ser)1 <=> (Gal)2 (GalNAc)1 (GlcA)1 (Xyl)1 (Ser)1. UDP-N-acetyl-D-galactosamine + G00157 <=> UDP + G00158 (R05929, EC 2.4.1.174). Catalysed by chondroitin sulfate N-acetylgalactosaminyltransferase 1/2: CSGALNACT1 (112993256), CSGALNACT2 (112993301).
(2) (Gal)2 (GalNAc)1 (GlcA)1 (Xyl)1 (Ser)1 <=> (Gal)2 (GalNAc)1 (GlcA)2 (Xyl)1 (Ser)1. UDP-D-glucuronate + G00158 <=> UDP + G00159 (R05931, EC 2.4.1.226). Catalysed by chondroitin polymerizing factor: CHPF (112980138); chondroitin polymerizing factor 2: CHPF2 (112992643); chondroitin sulfate synthase: CHSY3 (112991250), CHSY1 (112996308).
(3) (Gal)2 (GalNAc)1 (GlcA)2 (Xyl)1 (Ser)1 <=> (Gal)2 (GalNAc)2 (GlcA)2 (Xyl)1 (Ser)1. UDP-N-acetyl-D-galactosamine + G00159 <=> UDP + G00160 (R05932, EC 2.4.1.175). Catalysed by chondroitin polymerizing factor: CHPF; chondroitin sulfate synthase: CHSY3, CHSY1.

[Glycosaminoglycan biosynthesis, heparan sulfate backbone (module M00059, complete in this genome)]
(1) (Gal)2 (GlcA)1 (Xyl)1 (Ser)1 <=> (Gal)2 (GlcA)1 (GlcNAc)1 (Xyl)1 (Ser)1. UDP-N-acetyl-D-glucosamine + G00157 <=> UDP + G00162 (R05930, EC 2.4.1.223). Catalysed by alpha-1,4-N-acetylglucosaminyltransferase EXTL2: EXTL2 (112979807); alpha-1,4-N-acetylglucosaminyltransferase EXTL3: EXTL3 (112984257).
(2) (Gal)2 (GlcA)1 (GlcNAc)1 (Xyl)1 (Ser)1 <=> (Gal)2 (GlcA)2 (GlcNAc)1 (Xyl)1 (Ser)1. UDP-D-glucuronate + G00162 <=> UDP + G00163 (R05935, EC 2.4.1.225). Catalysed by glucuronyl/N-acetylglucosaminyl transferase EXT1: EXTL1 (112982032), EXT1 (112989149); glucuronyl/N-acetylglucosaminyl transferase EXT2: EXT2 (112979229).
(3) (Gal)2 (GlcA)2 (GlcNAc)1 (Xyl)1 (Ser)1 <=> (Gal)2 (GlcA)2 (GlcNAc)2 (Xyl)1 (Ser)1. UDP-N-acetyl-D-glucosamine + G00163 <=> UDP + G00164 (R05936, EC 2.4.1.224). Catalysed by alpha-1,4-N-acetylglucosaminyltransferase EXTL3: EXTL3.

[Creatine pathway (module M00047, complete in this genome)]
(1) L-Arginine <=> Guanidinoacetate. L-Arginine + Glycine <=> L-Ornithine + Guanidinoacetate (R00565, EC 2.1.4.1). Catalysed by glycine amidinotransferase: GATM (112996031).
(2) Guanidinoacetate <=> Creatine. S-Adenosyl-L-methionine + Guanidinoacetate <=> S-Adenosyl-L-homocysteine + Creatine (R01883, EC 2.1.1.2). Catalysed by guanidinoacetate N-methyltransferase: GAMT (112993212).
(3) Creatine <=> Phosphocreatine. ATP + Creatine <=> ADP + Phosphocreatine (R01881, EC 2.7.3.2). Catalysed by creatine kinase: CKMT2 (112983649), CKB (112989921), 112992461.
(4) Phosphocreatine <=> Creatinine. Phosphocreatine <=> Creatinine + Orthophosphate (R07420). Non-enzymatic.

[Proline biosynthesis, glutamate => proline (module M00015, complete in this genome)]
(1) L-Glutamate <=> L-Glutamyl 5-phosphate. ATP + L-Glutamate <=> ADP + L-Glutamyl 5-phosphate (R00239, EC 2.7.2.11). Catalysed by delta-1-pyrroline-5-carboxylate synthetase: ALDH18A1 (112992661).
(2) L-Glutamyl 5-phosphate <=> L-Glutamate 5-semialdehyde. L-Glutamate 5-semialdehyde + Orthophosphate + NADP+ <=> L-Glutamyl 5-phosphate + NADPH + H+ (R03313, EC 1.2.1.41). Catalysed by delta-1-pyrroline-5-carboxylate synthetase: ALDH18A1.
(3) L-Glutamate 5-semialdehyde <=> (S)-1-Pyrroline-5-carboxylate. L-Glutamate 5-semialdehyde <=> (S)-1-Pyrroline-5-carboxylate + H2O (R03314). Non-enzymatic.
(4) (S)-1-Pyrroline-5-carboxylate <=> L-Proline. Reaction R01251 (PYCR1, PYCR3), as in step 3 of module M00972.

[Acylglycerol degradation (module M00098, complete in this genome)]
(1) Triacylglycerol <=> 1,2-Diacyl-sn-glycerol. Triacylglycerol + H2O <=> 1,2-Diacyl-sn-glycerol + Fatty acid (R02250, EC 3.1.1.3). Catalysed by bile salt-stimulated lipase: 112992147; pancreatic triacylglycerol lipase: 112980945; pancreatic lipase-related protein 3: 112980930, 112980953; patatin-like phospholipase domain-containing protein 2: PNPLA2 (112988036), 112991526; hepatic triacylglycerol lipase: LIPC (112991093); endothelial lipase: LIPG (112994491).
(2) 1,2-Diacyl-sn-glycerol <=> 1-Acylglycerol. 1,2-Diacyl-sn-glycerol + H2O <=> 1-Acylglycerol + Fatty acid (R02687, EC 3.1.1.3). Catalysed by bile salt-stimulated lipase: 112992147; pancreatic triacylglycerol lipase: 112980945; pancreatic lipase-related protein 3: 112980930, 112980953; patatin-like phospholipase domain-containing protein 2: PNPLA2, 112991526; hepatic triacylglycerol lipase: LIPC; endothelial lipase: LIPG.
(3) 1-Acylglycerol <=> Glycerol. 1-Acylglycerol + H2O <=> Glycerol + Fatty acid (R01351, EC 3.1.1.23). Catalysed by acylglycerol lipase: MGLL (112979149).

[Propanoyl-CoA metabolism, propanoyl-CoA => succinyl-CoA (module M00741, complete in this genome)]
(1) Propanoyl-CoA <=> (S)-Methylmalonyl-CoA. ATP + Propanoyl-CoA + HCO3- <=> ADP + Orthophosphate + (S)-Methylmalonyl-CoA (R01859, EC 6.4.1.3). Catalysed by propionyl-CoA carboxylase alpha subunit: PCCA (112996219); propionyl-CoA carboxylase beta subunit: PCCB (112983441).
(2) (S)-Methylmalonyl-CoA <=> (R)-Methylmalonyl-CoA. (R)-Methylmalonyl-CoA <=> (S)-Methylmalonyl-CoA (R02765, EC 5.1.99.1). Catalysed by methylmalonyl-CoA/ethylmalonyl-CoA epimerase: MCEE (112991149).
(3) (R)-Methylmalonyl-CoA <=> Succinyl-CoA (R00833, EC 5.4.99.2). Catalysed by methylmalonyl-CoA mutase: MMUT (112979553).

[Betaine biosynthesis, choline => betaine (module M00555, complete in this genome)]
(1) Choline <=> Betaine aldehyde. Choline + Acceptor <=> Betaine aldehyde + Reduced acceptor (R01025, EC 1.1.99.1). Catalysed by choline dehydrogenase: CHDH (112984735).
(2) Betaine aldehyde <=> Betaine. Betaine aldehyde + NAD+ + H2O <=> Betaine + NADH + 2 H+ (R02565, EC 1.2.1.8). Catalysed by aldehyde dehydrogenase family 7 member A1: ALDH7A1 (112992375). Alternatively: Betaine aldehyde + NADP+ + H2O <=> Betaine + NADPH + 2 H+ (R02566, EC 1.2.1.8). Catalysed by aldehyde dehydrogenase family 7 member A1: ALDH7A1.

[Glycosphingolipid biosynthesis, ganglio series, LacCer => GT3 (module M00069, complete in this genome)]
(1) Lactosylceramide <=> GM3. CMP-N-acetylneuraminate + Lactosylceramide <=> CMP + GM3 (R05937, EC 2.4.3.9). Catalysed by lactosylceramide alpha-2,3-sialyltransferase (sialyltransferase 9): ST3GAL5 (112990776).
(2) GM3 <=> GD3. CMP-N-acetylneuraminate + GM3 <=> CMP + GD3 (R05940, EC 2.4.3.8). Catalysed by alpha-N-acetylneuraminate alpha-2,8-sialyltransferase (sialyltransferase 8A): ST8SIA1 (112978905).
(3) GD3 <=> GT3. CMP-N-acetylneuraminate + GD3 <=> CMP + GT3 (R05947, EC 2.4.3.8). Catalysed by alpha-N-acetyl-neuraminate alpha-2,8-sialyltransferase (sialyltransferase 8E): ST8SIA5 (112994464); alpha-N-acetylneuraminate alpha-2,8-sialyltransferase (sialyltransferase 8A): ST8SIA1.

[Phosphatidylcholine (PC) biosynthesis, choline => PC (module M00090, complete in this genome)]
(1) Choline <=> Choline phosphate. ATP + Choline <=> ADP + Choline phosphate (R01021, EC 2.7.1.32). Catalysed by choline/ethanolamine kinase: CHKA (112987941), CHKB (112997091).
(2) Choline phosphate <=> CDP-choline. CTP + Choline phosphate <=> Diphosphate + CDP-choline (R01890, EC 2.7.7.15). Catalysed by choline-phosphate cytidylyltransferase: PCYT1A (112979385), PCYT1B (112985059).
(3) CDP-choline <=> Phosphatidylcholine. CDP-choline + 1,2-Diacyl-sn-glycerol <=> CMP + Phosphatidylcholine (R01321, EC 2.7.8.2). Catalysed by diacylglycerol cholinephosphotransferase: CHPT1 (112995023); choline/ethanolamine phosphotransferase: CEPT1 (112983851).

[Phosphatidylcholine (PC) biosynthesis, PE => PC (module M00091, complete in this genome)]
(1) Phosphatidylethanolamine <=> Phosphatidyl-N-methylethanolamine. S-Adenosyl-L-methionine + Phosphatidylethanolamine <=> S-Adenosyl-L-homocysteine + Phosphatidyl-N-methylethanolamine (R02056, EC 2.1.1.17). Catalysed by phosphatidylethanolamine/phosphatidyl-N-methylethanolamine N-methyltransferase: PEMT (112980422).
(2) Phosphatidyl-N-methylethanolamine <=> Phosphatidyl-N-dimethylethanolamine. S-Adenosyl-L-methionine + Phosphatidyl-N-methylethanolamine <=> S-Adenosyl-L-homocysteine + Phosphatidyl-N-dimethylethanolamine (R03424, EC 2.1.1.71). Catalysed by phosphatidylethanolamine/phosphatidyl-N-methylethanolamine N-methyltransferase: PEMT.
(3) Phosphatidyl-N-dimethylethanolamine <=> Phosphatidylcholine. S-Adenosyl-L-methionine + Phosphatidyl-N-dimethylethanolamine <=> S-Adenosyl-L-homocysteine + Phosphatidylcholine (R01320, EC 2.1.1.71). Catalysed by phosphatidylethanolamine/phosphatidyl-N-methylethanolamine N-methyltransferase: PEMT.

[Phosphatidylethanolamine (PE) biosynthesis, ethanolamine => PE (module M00092, complete in this genome)]
(1) Ethanolamine <=> Ethanolamine phosphate. ATP + Ethanolamine <=> ADP + Ethanolamine phosphate (R01468, EC 2.7.1.82). Catalysed by ethanolamine kinase: ETNK1 (112978884), ETNK2 (112990355); choline/ethanolamine kinase: CHKA, CHKB.
(2) Ethanolamine phosphate <=> CDP-ethanolamine. CTP + Ethanolamine phosphate <=> Diphosphate + CDP-ethanolamine (R02038, EC 2.7.7.14). Catalysed by ethanolamine-phosphate cytidylyltransferase: PCYT2 (112990986).
(3) CDP-ethanolamine <=> Phosphatidylethanolamine. CDP-ethanolamine + 1,2-Diacyl-sn-glycerol <=> CMP + Phosphatidylethanolamine (R02057, EC 2.7.8.1). Catalysed by ethanolaminephosphotransferase: 112984826, SELENOI (112995332); choline/ethanolamine phosphotransferase: CEPT1.

[Glycogen biosynthesis, glucose-1P => glycogen/starch (module M00854, complete in this genome)]
(1) D-Glucose 1-phosphate <=> UDP-glucose. Reaction R00289 (UGP2), as in step 1 of module M00129.
(2) UDP-glucose <=> Amylose. UDP-glucose + Amylose <=> UDP + Amylose (R00292, EC 2.4.1.11). Catalysed by glycogen synthase: GYS2 (112978876); glycogenin: GYG2 (112984478), GYG1 (112989127).
(3) From the substrate of step 1: D-Glucose 1-phosphate <=> ADP-glucose. Reaction R00948. No gene is listed for this step.
(4) ADP-glucose <=> Amylose. Reaction R02421. No gene is listed for this step.
(5) Amylose <=> Starch (R02110, EC 2.4.1.18). Catalysed by 1,4-alpha-glucan branching enzyme: GBE1 (112987904).

[Betaine metabolism, animals, betaine => glycine (module M00974, complete in this genome)]
(1) Betaine <=> N,N-Dimethylglycine. Betaine + L-Homocysteine <=> N,N-Dimethylglycine + L-Methionine (R02821, EC 2.1.1.5). Catalysed by betaine-homocysteine S-methyltransferase: 112987027.
(2) N,N-Dimethylglycine <=> Sarcosine. N,N-Dimethylglycine + Tetrahydrofolate + Electron-transferring flavoprotein <=> Sarcosine + 5,10-Methylenetetrahydrofolate + Reduced electron-transferring flavoprotein (R01565, EC 1.5.8.4). Catalysed by dimethylglycine dehydrogenase: DMGDH (112987054).
(3) Sarcosine <=> Glycine. Sarcosine + Tetrahydrofolate + Electron-transferring flavoprotein <=> Glycine + 5,10-Methylenetetrahydrofolate + Reduced electron-transferring flavoprotein (R00611, EC 1.5.8.3). Catalysed by sarcosine dehydrogenase: SARDH (112979933).

[GDP-Man biosynthesis, Man => GDP-Man (module M01015, complete in this genome)]
(1) D-Mannose <=> D-Mannose 6-phosphate. ATP + D-Mannose <=> ADP + D-Mannose 6-phosphate (R01326, EC 2.7.1.1). Catalysed by hexokinase: HK1, HKDC1, HK2, HK3.
(2) D-Mannose 6-phosphate <=> D-Mannose 1-phosphate (R01818, EC 5.4.2.8). Catalysed by phosphomannomutase: PMM2 (112981087), PMM1 (112984601).
(3) D-Mannose 1-phosphate <=> GDP-mannose. GTP + D-Mannose 1-phosphate <=> Diphosphate + GDP-mannose (R00885, EC 2.7.7.13). Catalysed by mannose-1-phosphate guanylyltransferase: GMPPA (112980185), GMPPB (112987009).

[GABA biosynthesis, eukaryotes, putrescine => GABA (module M00135, complete in this genome)]
(1) Putrescine <=> N-Acetylputrescine. Reaction R01156. No gene is listed for this step.
(2) N-Acetylputrescine <=> N4-Acetylaminobutanal. N-Acetylputrescine + H2O + Oxygen <=> N4-Acetylaminobutanal + Ammonia + Hydrogen peroxide (R04025, EC 1.4.3.4). Catalysed by monoamine oxidase: 112993631, MAOB (112993633).
(3) N4-Acetylaminobutanal <=> 4-Acetamidobutanoate. N4-Acetylaminobutanal + NAD+ + H2O <=> 4-Acetamidobutanoate + NADH + H+ (R05050, EC 1.2.1.3). Catalysed by aldehyde dehydrogenase (NAD+): ALDH3A2 (112983926), ALDH2 (112991848); aldehyde dehydrogenase family 9 member A1: ALDH9A1 (112983696); aldehyde dehydrogenase family 7 member A1: ALDH7A1.
(4) 4-Acetamidobutanoate <=> 4-Aminobutanoate. Reaction R01987. No gene is listed for this step.

[Lactosylceramide biosynthesis (module M00066, complete in this genome)]
(1) N-Acylsphingosine <=> Glucosylceramide. UDP-glucose + N-Acylsphingosine <=> UDP + Glucosylceramide (R01497, EC 2.4.1.80). Catalysed by ceramide glucosyltransferase: UGCG (112984910).
(2) Glucosylceramide <=> Lactosylceramide. Glucosylceramide + UDP-alpha-D-galactose <=> Lactosylceramide + UDP (R03354, EC 2.4.1.274). Catalysed by beta-1,4-galactosyltransferase 5: B4GALT5 (112990998).

[Glutathione biosynthesis, glutamate => glutathione (module M00118, complete in this genome)]
(1) L-Glutamate <=> gamma-L-Glutamyl-L-cysteine. ATP + L-Glutamate + L-Cysteine <=> ADP + Orthophosphate + gamma-L-Glutamyl-L-cysteine (R00894, EC 6.3.2.2). Catalysed by glutamate---cysteine ligase catalytic subunit: GCLC (112984876); glutamate---cysteine ligase regulatory subunit: GCLM (112979803).
(2) gamma-L-Glutamyl-L-cysteine <=> Glutathione. ATP + gamma-L-Glutamyl-L-cysteine + Glycine <=> ADP + Orthophosphate + Glutathione (R00497, EC 6.3.2.3). Catalysed by glutathione synthase: GSS (112983793).

[Sphingosine degradation (module M00100, complete in this genome)]
(1) Sphingosine <=> Sphingosine 1-phosphate. Sphingosine + ATP <=> Sphingosine 1-phosphate + ADP (R01926, EC 2.7.1.91). Catalysed by sphingosine kinase: SPHK1 (112985338).
(2) Sphingosine 1-phosphate <=> Ethanolamine phosphate. Sphingosine 1-phosphate <=> Ethanolamine phosphate + Hexadecenal (R06516, EC 4.1.2.27). Catalysed by sphinganine-1-phosphate aldolase: SGPL1 (112985875).

[Glycosphingolipid biosynthesis, globo-series, LacCer => Gb4Cer (module M00068, complete in this genome)]
(1) Lactosylceramide <=> Globotriaosylceramide. UDP-D-galactose + Lactosylceramide <=> UDP + Globotriaosylceramide (R05960, EC 2.4.1.228). Catalysed by lactosylceramide 4-alpha-galactosyltransferase: A4GALT (112991535).
(2) Globotriaosylceramide <=> Globoside. UDP-N-acetyl-D-galactosamine + Globotriaosylceramide <=> UDP + Globoside (R05962, EC 2.4.1.79). Catalysed by galactosylgalactosylglucosylceramide beta-D-acetylgalactosaminyltransferase: B3GALNT1 (112986451).

[Glycosphingolipid biosynthesis, lacto-series, LacCer => Lc4Cer (module M00070, complete in this genome)]
(1) Lactosylceramide <=> Lc3Cer. UDP-N-acetyl-D-glucosamine + Lactosylceramide <=> UDP + Lc3Cer (R05971, EC 2.4.1.206). Catalysed by beta-1,3-N-acetylglucosaminyltransferase 5: B3GNT5 (112980139).
(2) Lc3Cer <=> Lc4Cer. UDP-D-galactose + Lc3Cer <=> UDP + Lc4Cer (R06006, EC 2.4.1.86). Catalysed by beta-1,3-galactosyltransferase 5: B3GALT5 (112996192); beta-1,3-galactosyltransferase 1: B3GALT1 (112979691); beta-1,3-galactosyltransferase 2: 112995611, B3GALT2 (112997364).

[Glycogen degradation, glycogen => glucose-6P (module M00855, complete in this genome)]
(1) Starch <=> D-Glucose 1-phosphate. Starch + Orthophosphate <=> Amylose + D-Glucose 1-phosphate (R02111, EC 2.4.1.1). Catalysed by glycogen phosphorylase: PYGB (112985528), PYGL (112994173); glycogen debranching enzyme: AGL (112979779).
(2) D-Glucose 1-phosphate <=> D-Glucose 6-phosphate (R08639, EC 5.4.2.2). Catalysed by phosphoglucomutase: PGM1 (112990100).

[GDP-L-Fuc biosynthesis, GDP-Man => GDP-L-Fuc (module M01016, complete in this genome)]
(1) GDP-mannose <=> GDP-4-dehydro-6-deoxy-D-mannose. GDP-mannose <=> GDP-4-dehydro-6-deoxy-D-mannose + H2O (R00888, EC 4.2.1.47). Catalysed by GDPmannose 4,6-dehydratase: GMDS (112992052).
(2) GDP-4-dehydro-6-deoxy-D-mannose <=> GDP-L-fucose. GDP-L-fucose + NADP+ <=> GDP-4-dehydro-6-deoxy-D-mannose + NADPH + H+ (R05692, EC 1.1.1.271). Catalysed by GDP-L-fucose synthase: GFUS (112991252).

[GDP-L-Fuc biosynthesis, L-Fuc => GDP-L-Fuc (module M01001, complete in this genome)]
(1) L-Fucose <=> L-Fucose 1-phosphate. ATP + L-Fucose <=> ADP + L-Fucose 1-phosphate (R03161, EC 2.7.1.52). Catalysed by fucokinase: FCSK (112987451).
(2) L-Fucose 1-phosphate <=> GDP-L-fucose. GTP + L-Fucose 1-phosphate <=> Diphosphate + GDP-L-fucose (R01951, EC 2.7.7.30). Catalysed by fucose-1-phosphate guanylyltransferase: FPGT (112982271).

[Bile acid biosynthesis, cholesterol => cholate/chenodeoxycholate (module M00104, partly present)]
(1) Cholesterol <=> 7alpha-Hydroxycholesterol. Cholesterol + Oxygen + [Reduced NADPH---hemoprotein reductase] <=> 7alpha-Hydroxycholesterol + [Oxidized NADPH---hemoprotein reductase] + H2O (R01463, EC 1.14.14.23). Catalysed by cholesterol 7alpha-monooxygenase: 112984488.
(2) 7alpha-Hydroxycholesterol <=> 7alpha-Hydroxycholest-4-en-3-one. 7alpha-Hydroxycholesterol + NAD+ <=> 7alpha-Hydroxycholest-4-en-3-one + NADH + H+ (R04263, EC 1.1.1.181). Catalysed by cholest-5-ene-3beta,7alpha-diol 3beta-dehydrogenase: 112987319.
(3) 7alpha-Hydroxycholest-4-en-3-one <=> 4-Cholesten-7alpha,12alpha-diol-3-one. 7alpha-Hydroxycholest-4-en-3-one + [Reduced NADPH---hemoprotein reductase] + Oxygen <=> 4-Cholesten-7alpha,12alpha-diol-3-one + [Oxidized NADPH---hemoprotein reductase] + H2O (R04826, EC 1.14.14.139). Catalysed by sterol 12-alpha-hydroxylase: 112980758.
(4) 4-Cholesten-7alpha,12alpha-diol-3-one <=> 7alpha,12alpha-Dihydroxy-5beta-cholestan-3-one. 7alpha,12alpha-Dihydroxy-5beta-cholestan-3-one + NADP+ <=> 4-Cholesten-7alpha,12alpha-diol-3-one + NADPH + H+ (R04823, EC 1.3.1.3). Catalysed by 3-oxo-5-beta-steroid 4-dehydrogenase: AKR1D1 (112995034).
(5) 7alpha,12alpha-Dihydroxy-5beta-cholestan-3-one <=> 3alpha,7alpha,12alpha-Trihydroxy-5beta-cholestane. Reaction R04824 or R04825. No gene is listed for this step.
(6) 3alpha,7alpha,12alpha-Trihydroxy-5beta-cholestane <=> 3alpha,7alpha,12alpha,26-Tetrahydroxy-5beta-cholestane. 3alpha,7alpha,12alpha-Trihydroxy-5beta-cholestane + Oxygen + 2 H+ + 2 Reduced adrenal ferredoxin <=> 3alpha,7alpha,12alpha,26-Tetrahydroxy-5beta-cholestane + H2O + 2 Oxidized adrenal ferredoxin (R04807, EC 1.14.15.15). Catalysed by cholestanetriol 26-monooxygenase: 112980321.
(7) 3alpha,7alpha,12alpha,26-Tetrahydroxy-5beta-cholestane <=> 3alpha,7alpha,12alpha-Trihydroxy-5beta-cholestan-26-al (R08759, EC 1.14.15.15). Catalysed by cholestanetriol 26-monooxygenase: 112980321.
(8) 3alpha,7alpha,12alpha-Trihydroxy-5beta-cholestan-26-al <=> 3alpha,7alpha,12alpha-Trihydroxy-5beta-cholestanoate. 3alpha,7alpha,12alpha-Trihydroxy-5beta-cholestan-26-al + Oxygen + 2 H+ + 2 Reduced adrenal ferredoxin <=> 3alpha,7alpha,12alpha-Trihydroxy-5beta-cholestanoate + H2O + 2 Oxidized adrenal ferredoxin (R08761, EC 1.14.15.15). Catalysed by cholestanetriol 26-monooxygenase: 112980321.
(9) 3alpha,7alpha,12alpha-Trihydroxy-5beta-cholestanoate <=> (25R)-3alpha,7alpha,12alpha-Trihydroxy-5beta-cholestan-26-oyl-CoA. Reaction R08733. No gene is listed for this step.
(10) (25R)-3alpha,7alpha,12alpha-Trihydroxy-5beta-cholestan-26-oyl-CoA <=> (25S)-3alpha,7alpha,12alpha-Trihydroxy-5beta-cholestan-26-oyl-CoA (R08734, EC 5.1.99.4). Catalysed by alpha-methylacyl-CoA racemase: AMACR (112982182).
(11) (25S)-3alpha,7alpha,12alpha-Trihydroxy-5beta-cholestan-26-oyl-CoA <=> (24E)-3alpha,7alpha,12alpha-Trihydroxy-5beta-cholest-24-enoyl-CoA. Reaction R08735 (ACOX2), as in step 1 of module M00862.
(12) (24E)-3alpha,7alpha,12alpha-Trihydroxy-5beta-cholest-24-enoyl-CoA <=> (24R,25R)-3alpha,7alpha,12alpha,24-Tetrahydroxy-5beta-cholestanoyl-CoA. Reaction R04813 (112992405), as in step 2 of module M00862.
(13) (24R,25R)-3alpha,7alpha,12alpha,24-Tetrahydroxy-5beta-cholestanoyl-CoA <=> 3alpha,7alpha,12alpha-Trihydroxy-5beta-24-oxocholestanoyl-CoA. Reaction R04812 (112992405), as in step 3 of module M00862.
(14) 3alpha,7alpha,12alpha-Trihydroxy-5beta-24-oxocholestanoyl-CoA <=> Choloyl-CoA. Reaction R03719 (SCP2), as in step 4 of module M00862.
(15) Choloyl-CoA <=> Cholic acid. Choloyl-CoA + H2O <=> Cholic acid + CoA (R07296, EC 3.1.2.27). Catalysed by bile acid-CoA:amino acid N-acyltransferase: 112988642; acyl-CoA thioesterase 8: ACOT8 (112994571).
(16) From the product of step 2: 7alpha-Hydroxycholest-4-en-3-one <=> 7alpha-Hydroxy-5beta-cholestan-3-one. 7alpha-Hydroxy-5beta-cholestan-3-one + NADP+ <=> 7alpha-Hydroxycholest-4-en-3-one + NADPH + H+ (R04817, EC 1.3.1.3). Catalysed by 3-oxo-5-beta-steroid 4-dehydrogenase: AKR1D1.
(17) 7alpha-Hydroxy-5beta-cholestan-3-one <=> 3alpha,7alpha-Dihydroxy-5beta-cholestane. Reaction R04818 or R04819. No gene is listed for this step.
(18) 3alpha,7alpha-Dihydroxy-5beta-cholestane <=> 3alpha,7alpha,26-Trihydroxy-5beta-cholestane. 3alpha,7alpha-Dihydroxy-5beta-cholestane + Oxygen + 2 H+ + 2 Reduced adrenal ferredoxin <=> 3alpha,7alpha,26-Trihydroxy-5beta-cholestane + H2O + 2 Oxidized adrenal ferredoxin (R04806, EC 1.14.15.15). Catalysed by cholestanetriol 26-monooxygenase: 112980321.
(19) 3alpha,7alpha,26-Trihydroxy-5beta-cholestane <=> 3alpha,7alpha-Dihydroxy-5beta-cholestan-26-al (R08758, EC 1.14.15.15). Catalysed by cholestanetriol 26-monooxygenase: 112980321.
(20) 3alpha,7alpha-Dihydroxy-5beta-cholestan-26-al <=> 3alpha,7alpha-Dihydroxy-5beta-cholestanate. 3alpha,7alpha-Dihydroxy-5beta-cholestan-26-al + Oxygen + 2 H+ + 2 Reduced adrenal ferredoxin <=> 3alpha,7alpha-Dihydroxy-5beta-cholestanate + H2O + 2 Oxidized adrenal ferredoxin (R08760, EC 1.14.15.15). Catalysed by cholestanetriol 26-monooxygenase: 112980321.
(21) 3alpha,7alpha-Dihydroxy-5beta-cholestanate <=> (25R)-3alpha,7alpha-Dihydroxy-5beta-cholestanoyl-CoA. Reaction R08738. No gene is listed for this step.
(22) (25R)-3alpha,7alpha-Dihydroxy-5beta-cholestanoyl-CoA <=> (25S)-3alpha,7alpha-Dihydroxy-5beta-cholestanoyl-CoA (R08739, EC 5.1.99.4). Catalysed by alpha-methylacyl-CoA racemase: AMACR.
(23) (25S)-3alpha,7alpha-Dihydroxy-5beta-cholestanoyl-CoA <=> (24E)-3alpha,7alpha-Dihydroxy-5beta-cholest-24-enoyl-CoA. Reaction R08740 (ACOX2), as in step 5 of module M00862.
